A KEGG organism pathway
Organism: Escherichia coli ATCC 8739 (Prokaryotes > Bacteria > Enterobacteria > Escherichia)
The steps and any description are KEGG's general ones. This genome's genes are matched to them by orthology.

## Reaction sequence 1
1. beta-D-Glucose 6-phosphate => D-Glucono-1,5-lactone 6-phosphate. beta-D-Glucose 6-phosphate + NADP+ <=> D-Glucono-1,5-lactone 6-phosphate + NADPH + H+ (R02736, EC 1.1.1.363, 1.1.1.49). Catalysed by glucose-6-phosphate 1-dehydrogenase: EcolC_1780. Alternatively: beta-D-Glucose 6-phosphate + NAD+ <=> D-Glucono-1,5-lactone 6-phosphate + NADH + H+ (R10907, EC 1.1.1.363). Catalysed by glucose-6-phosphate 1-dehydrogenase: EcolC_1780.
2. D-Glucono-1,5-lactone 6-phosphate => 6-Phospho-D-gluconate. D-Glucono-1,5-lactone 6-phosphate + H2O <=> 6-Phospho-D-gluconate (R02035, EC 3.1.1.31). Catalysed by 6-phosphogluconolactonase: EcolC_2895.
3. 6-Phospho-D-gluconate => D-Ribulose 5-phosphate. 6-Phospho-D-gluconate + NADP+ <=> D-Ribulose 5-phosphate + CO2 + NADPH + H+ (R01528, EC 1.1.1.44). Catalysed by 6-phosphogluconate dehydrogenase: EcolC_1613. Alternatively: 6-Phospho-D-gluconate + NAD+ <=> D-Ribulose 5-phosphate + CO2 + NADH + H+ (R10221, EC 1.1.1.343). Catalysed by 6-phosphogluconate dehydrogenase: EcolC_1613.
4. D-Ribulose 5-phosphate <=> D-Xylulose 5-phosphate (R01529, EC 5.1.3.1). Catalysed by ribulose-phosphate 3-epimerase: EcolC_0327, EcolC_1648.
5. From the product of step 3: D-Ribulose 5-phosphate <=> D-Ribose 5-phosphate. D-Ribose 5-phosphate <=> D-Ribulose 5-phosphate (R01056, EC 5.3.1.6). Catalysed by ribose 5-phosphate isomerase A: EcolC_0796; ribose 5-phosphate isomerase B: EcolC_1643, EcolC_3936.
6. D-Ribose 5-phosphate + D-Xylulose 5-phosphate <=> Sedoheptulose 7-phosphate + D-Glyceraldehyde 3-phosphate. Sedoheptulose 7-phosphate + D-Glyceraldehyde 3-phosphate <=> D-Ribose 5-phosphate + D-Xylulose 5-phosphate (R01641, EC 2.2.1.1). Catalysed by transketolase: EcolC_0776, EcolC_1212.
7. Sedoheptulose 7-phosphate + D-Glyceraldehyde 3-phosphate <=> D-Erythrose 4-phosphate + D-Fructose 6-phosphate (R08575, EC 2.2.1.2). Catalysed by transaldolase: EcolC_1213, EcolC_3647.
8. D-Erythrose 4-phosphate + D-Xylulose 5-phosphate <=> D-Fructose 6-phosphate + D-Glyceraldehyde 3-phosphate. D-Fructose 6-phosphate + D-Glyceraldehyde 3-phosphate <=> D-Erythrose 4-phosphate + D-Xylulose 5-phosphate (R01067, EC 2.2.1.1). Catalysed by transketolase: EcolC_0776, EcolC_1212.
9. D-Fructose 6-phosphate <=> alpha-D-Glucose 6-phosphate. alpha-D-Glucose 6-phosphate <=> D-Fructose 6-phosphate (R13199, EC 5.3.1.9). Catalysed by glucose-6-phosphate isomerase: EcolC_4005.
10. alpha-D-Glucose 6-phosphate <=> beta-D-Glucose 6-phosphate (R02739, EC 5.3.1.9). Catalysed by glucose-6-phosphate isomerase: EcolC_4005.

## Reaction sequence 2
1. beta-D-Glucose 6-phosphate => D-Glucono-1,5-lactone 6-phosphate. Reaction R02736 (EcolC_1780), as in step 1 of reaction sequence 1.
2. D-Glucono-1,5-lactone 6-phosphate => 6-Phospho-D-gluconate. Reaction R02035 (EcolC_2895), as in step 2 of reaction sequence 1.
3. 6-Phospho-D-gluconate => 2-Dehydro-3-deoxy-6-phospho-D-gluconate. 6-Phospho-D-gluconate <=> 2-Dehydro-3-deoxy-6-phospho-D-gluconate + H2O (R02036, EC 4.2.1.12). Catalysed by phosphogluconate dehydratase: EcolC_1781.
4. 2-Dehydro-3-deoxy-6-phospho-D-gluconate <=> D-Glyceraldehyde 3-phosphate + Pyruvate (R05605, EC 4.1.2.14). Catalysed by 2-dehydro-3-deoxyphosphogluconate aldolase / (4S)-4-hydroxy-2-oxoglutarate aldolase: EcolC_1782.

## Reaction sequence 3 (genes listed for only part of it)
1. D-Ribulose 5-phosphate + Formaldehyde <=> D-arabino-Hex-3-ulose 6-phosphate. Reaction R05338. No gene is listed for this step.
2. D-arabino-Hex-3-ulose 6-phosphate <=> D-Fructose 6-phosphate (R05339, EC 5.3.1.27). Catalysed by 6-phospho-3-hexuloisomerase: EcolC_1650.
3. D-Fructose 6-phosphate => D-Fructose 1,6-bisphosphate. ATP + D-Fructose 6-phosphate <=> ADP + D-Fructose 1,6-bisphosphate (R00756, EC 2.7.1.11). Catalysed by 6-phosphofructokinase 1: EcolC_4102; 6-phosphofructokinase 2: EcolC_1909.
4. D-Fructose 1,6-bisphosphate <=> D-Glyceraldehyde 3-phosphate. D-Fructose 1,6-bisphosphate <=> Glycerone phosphate + D-Glyceraldehyde 3-phosphate (R01068, EC 4.1.2.13). Catalysed by fructose-bisphosphate aldolase, class II: EcolC_0785; fructose-bisphosphate aldolase, class I: EcolC_1550.

## Further reactions
- D-Ribose 5-phosphate <=> 5-Phospho-alpha-D-ribose 1-diphosphate. ATP + D-Ribose 5-phosphate <=> AMP + 5-Phospho-alpha-D-ribose 1-diphosphate (R01049, EC 2.7.6.1). Catalysed by ribose-phosphate pyrophosphokinase: EcolC_2419.
- 2-Dehydro-3-deoxy-D-gluconate => 2-Dehydro-3-deoxy-6-phospho-D-gluconate. ATP + 2-Dehydro-3-deoxy-D-gluconate <=> ADP + 2-Dehydro-3-deoxy-6-phospho-D-gluconate (R01541, EC 2.7.1.45). Catalysed by 2-dehydro-3-deoxygluconokinase: EcolC_0191.
- D-Fructose 1,6-bisphosphate => D-Fructose 6-phosphate. D-Fructose 1,6-bisphosphate + H2O <=> D-Fructose 6-phosphate + Orthophosphate (R00762, EC 3.1.3.11). Catalysed by fructose-1,6-bisphosphatase II: EcolC_0780, EcolC_4093; fructose-1,6-bisphosphatase I: EcolC_3779.
- alpha-D-Glucose 6-phosphate <=> beta-D-Fructose 6-phosphate (R02740, EC 5.3.1.9). Catalysed by glucose-6-phosphate isomerase: EcolC_4005.
- D-Gluconic acid => 6-Phospho-D-gluconate. ATP + D-Gluconic acid <=> ADP + 6-Phospho-D-gluconate (R01737, EC 2.7.1.12). Catalysed by gluconokinase: EcolC_0276.
- D-Gluconic acid <=> 2-Keto-D-gluconic acid. D-Gluconic acid + NADP+ <=> 2-Keto-D-gluconic acid + NADPH + H+ (R01739, EC 1.1.1.215). Catalysed by glyoxylate/hydroxypyruvate/2-ketogluconate reductase: EcolC_0163.
- D-Ribose <=> D-Ribose 5-phosphate. ATP + D-Ribose <=> ADP + D-Ribose 5-phosphate (R01051, EC 2.7.1.15). Catalysed by ribokinase: EcolC_4242.
- alpha-D-Ribose 1-phosphate <=> D-Ribose 5-phosphate (R01057, EC 5.4.2.2, 5.4.2.7). Catalysed by phosphoglucomutase: EcolC_2968; phosphopentomutase: EcolC_0333, EcolC_3673.
- 2-Deoxy-D-ribose 1-phosphate <=> 2-Deoxy-D-ribose 5-phosphate (R02749, EC 5.4.2.7). Catalysed by phosphopentomutase: EcolC_0333, EcolC_3673.
- 2-Deoxy-D-ribose 5-phosphate <=> D-Glyceraldehyde 3-phosphate. 2-Deoxy-D-ribose 5-phosphate <=> D-Glyceraldehyde 3-phosphate + Acetaldehyde (R01066, EC 4.1.2.4). Catalysed by deoxyribose-phosphate aldolase: EcolC_3675.
- Deoxyribose <=> 2-Deoxy-D-ribose 5-phosphate. 2-Deoxy-D-ribose 5-phosphate + ADP <=> Deoxyribose + ATP (R02750, EC 2.7.1.15). Catalysed by ribokinase: EcolC_4242.
- D-Glucose => D-Glucono-1,5-lactone. D-Glucose + Ubiquinone <=> D-Glucono-1,5-lactone + Ubiquinol (R06620, EC 1.1.5.2). Catalysed by quinoprotein glucose dehydrogenase: EcolC_3535.
- D-Ribose 1,5-bisphosphate => 5-Phospho-alpha-D-ribose 1-diphosphate. D-Ribose 1,5-bisphosphate + ATP <=> 5-Phospho-alpha-D-ribose 1-diphosphate + ADP (R06836, EC 2.7.4.23). Catalysed by ribose 1,5-bisphosphokinase: EcolC_3932.

The pathway described above: Pentose phosphate pathway - Escherichia coli ATCC 8739
KEGG pathway ecl00030
Class: Metabolism > Carbohydrate metabolism

The pentose phosphate pathway is a process of glucose turnover that produces NADPH as reducing equivalents and pentoses as essential parts of nucleotides. There are two different phases in the pathway. One is irreversible oxidative phase in which glucose-6P is converted to ribulose-5P by oxidative decarboxylation, and NADPH is generated. The other is reversible non-oxidative phase in which phosphorylated sugars are interconverted to generate xylulose-5P, ribulose-5P, and ribose-5P. Phosphoribosyl pyrophosphate (PRPP) formed from ribose-5P is an activated compound used in the biosynthesis of histidine and purine/pyrimidine nucleotides. This pathway map also shows the Entner-Doudoroff pathway where 6-P-gluconate is dehydrated and then cleaved into pyruvate and glyceraldehyde-3P.

## Modules complete in this genome
- Glucuronate degradation, glucuronate => pyruvate + glyceraldehyde-3P (M00061)
- Pentose phosphate pathway (Pentose phosphate cycle) (M00004)
- PRPP biosynthesis, ribose-5P => PRPP (M00005)
- Pentose phosphate pathway, oxidative phase, glucose-6P => ribulose-5P (M00006)
- Pentose phosphate pathway, non-oxidative phase, fructose-6P => ribose-5P (M00007)
- Entner-Doudoroff pathway, glucose-6P => glyceraldehyde-3P + pyruvate (M00008)
- Galacturonate degradation, bacteria, galacturonate => pyruvate + glyceraldehyde-3P (M00631)
